One subsystem of 1407463.3 (emmamglass/Bacterial_Pathogens_GENRE_Database), a genome-scale metabolic model of Helicobacter pylori BM012S: 15 reactions and 10 genes.
The model file names no subsystems; reactions are grouped by the subsystem or pathway that their identifiers have in BiGG, VMH, KEGG or MetaCyc, so a group may be only a fragment of its pathway.
Identifiers like heb:U063_0807 are KEGG genes, often of other species, which seem to stand in for this genome's matching genes.

reaction | equation | compartment | EC | gene rule | PMID
Phosphatidylcholine 2-acylhydrolase | H2O + Lecithin <=> Fatty acid + H+ + 2-Lysolecithin | cytosol | 3.1.1.4 | heb:U063_0807 | -
Phosphatidylcholine 1-acylhydrolase | H2O + Lecithin <=> 3-Lysolecithin + H+ + Fatty acid | cytosol | 3.1.1.32 | heb:U063_0807 | -
Phosphatidylserine 1-acylhydrolase | ps_BS + H2O <=> 2-Acyl-sn-glycero-3-phosphoserine + Carboxylic acid + H+ | cytosol | 3.1.1.32 | heb:U063_0807 | -
Phosphatidylethanolamine 2-acylhydrolase | Phosphatidylethanolamine + H2O <=> L-2-Lysophosphatidylethanolamine + Carboxylic acid + H+ | cytosol | 3.1.1.4 | heb:U063_0807 | -
Phosphatidylethanolamine 1-acylhydrolase | H2O + Phosphatidylethanolamine <=> L-1-Lysophosphatidylethanolamine + Carboxylic acid + H+ | cytosol | 3.1.1.32 | heb:U063_0807 | -
Phsophatidyl-L-serine carboxy-lyase | H+ + ps_BS <=> CO2 + Phosphatidylethanolamine | cytosol | 4.1.1.65 | lbj:LBJ_1632 or heb:U063_0065 | -
Phosphatidylethanolamine phosphatidohydrolase | H2O + Phosphatidylethanolamine <=> H+ + Aminoethanol + 1,2-diacyl-sn-glycerol 3-phosphate | cytosol | 3.1.4.4 | hmr:Hipma_0927 | -
CTP:phosphatidate cytidyltransferase | CTP + 1,2-diacyl-sn-glycerol 3-phosphate <=> PPi + CDP-diacylglycerol | cytosol | 2.7.7.41 | heb:U063_0556 | -
CDPdiacylglycerol:sn-glycerol-3-phosphate 3-phosphatidyltransferase | Glycerol-3-phosphate + CDP-diacylglycerol <=> Phosphatidylglycerophosphate + CMP + H+ | cytosol | 2.7.8.5 | heb:U063_1221 | -
Phosphatidylglycerophosphate phosphohydrolase | H2O + Phosphatidylglycerophosphate <=> Phosphatidylglycerol + Phosphate | cytosol | 3.1.3.27 | heb:U063_1041 | -
cardiolipin synthase | 2 Phosphatidylglycerol <=> Glycerol + Cardiolipin | cytosol | 2.7.8.- | fnk:E1750_05035 | -
CDPdiacylglycerol phosphatidylhydrolase | H2O + CDP-diacylglycerol <=> CMP + 2 H+ + 1,2-diacyl-sn-glycerol 3-phosphate | cytosol | 3.6.1.26 | heb:U063_1174 | -
Phosphatidylcholine phosphatidohydrolase | H2O + Lecithin <=> Choline + H+ + 1,2-diacyl-sn-glycerol 3-phosphate | cytosol | 3.1.4.4 | hmr:Hipma_0927 | -
1.1.1.8-RXN | NAD + Glycerol-3-phosphate <=> NADH + H+ + Glycerone-phosphate | cytosol | 1.1.1.8, 1.1.1.94 | hpg:HPG27_909 | -
Glycerol-3-Phosphate Dehydrogenase (Nad(P)+)-(Nadp) | NADP + Glycerol-3-phosphate <=> NADPH + H+ + Glycerone-phosphate | cytosol | 1.1.1.94 | hpg:HPG27_909 | -

Subsystem: Glycerophospholipid metabolism